Phenylalanine, tyrosine and tryptophan biosynthesis in Bifidobacterium longum subsp. infantis
Subsystem of 1682.258 (emmamglass/ProbioticsAndWomensHealth), a genome-scale metabolic model of Bifidobacterium longum subsp. infantis. It holds 16 reactions and 21 genes.
The model file names no subsystems; reactions are grouped by the subsystem or pathway that their identifiers have in BiGG, VMH, KEGG or MetaCyc, so a group may be only a fragment of its pathway.
Gene identifiers with a prefix, such as bln:Blon_1084, appear to be sequence matches in KEGG and can belong to other species.

- Shikimate + NADP <-> 3-Dehydroshikimate + NADPH + H+ in the cytosol. Shikimate 5-Dehydrogenase (EC 1.1.1.25, 1.1.1.282), encoded by bln:Blon_1084.
- 5-Dehydroquinate <-> H2O + 3-Dehydroshikimate in the cytosol. 3-DEHYDROQUINATE-DEHYDRATASE-RXN (EC 4.2.1.10), encoded by bln:Blon_1596.
- Pretyrosine + H+ -> H2O + CO2 + L-Phenylalanine in the cytosol. L-Arogenate hydro-lyase (decarboxylating) (EC 4.2.1.51, 4.2.1.91), encoded by chro:CXB49_20960 or vow:A9237_17550 or bum:AXG89_05515 or bbay:A4V04_08065 or blon:BLIJ_0935 or mgy:MGMSRv2__1238 or vcc:FAZ90_06410.
- Indoleglycerol phosphate <-> indol + Glyceraldehyde3-phosphate in the cytosol. (1S,2R)-1-C-(Indol-3-Yl)Glycerol 3-Phosphate D-Glyceraldehyde-3-Phosphate-Lyase (EC 4.1.2.8, 4.2.1.20), encoded by bbrj:B7017_0946 or blg:BIL_09760.
- L-Serine + indol -> L-Tryptophan + H2O in the cytosol. L-Serine hydro-lyase (adding indoleglycerol-phosphate) (EC 4.2.1.122, 4.2.1.20), encoded by bbrj:B7017_0946 or blg:BIL_09760.
- H2O + Phosphoenolpyruvate + D-Erythrose4-phosphate -> DAHP + Phosphate in the cytosol. Dahpsyn-Rxn.N (EC 2.5.1.54, 4.1.2.15), encoded by blon:BLIJ_0365 or blon:BLIJ_0364.
- DAHP -> Phosphate + 5-Dehydroquinate in the cytosol. 3-Dehydroquinate-Synthase-Rxn.D (EC 4.2.3.4), encoded by blx:GS08_04535.
- ATP + Shikimate <-> ADP + H+ + 3-phosphoshikimate in the cytosol. ATP:shikimate 3-phosphotransferase (EC 2.7.1.71), encoded by blx:GS08_04535.
- 3-phosphoshikimate + Phosphoenolpyruvate -> Phosphate + 5-O--1-Carboxyvinyl-3-phosphoshikimate in the cytosol. 3-Phosphoshikimate 1-Carboxyvinyltransferase (EC 2.5.1.19), encoded by bln:Blon_1732.
- 5-O--1-Carboxyvinyl-3-phosphoshikimate -> Phosphate + Chorismate in the cytosol. Chorismate Synthase (EC 4.2.3.5), encoded by bll:BLJ_0874.
- Chorismate -> Prephenate in the cytosol. Chorismate Mutase (EC 5.4.99.5), encoded by bll:BLJ_0255 or blon:BLIJ_0935.
- Prephenate + H+ -> H2O + CO2 + Phenylpyruvate in the cytosol. Prephenate Dehydratase (EC 4.2.1.51, 4.2.1.91), encoded by chro:CXB49_20960 or vow:A9237_17550 or bum:AXG89_05515 or bbay:A4V04_08065 or blon:BLIJ_0935 or mgy:MGMSRv2__1238 or vcc:FAZ90_06410.
- NAD + Prephenate -> NADH + CO2 + p-hydroxyphenylpyruvate in the cytosol. Prephenate Dehydrogenase (EC 1.3.1.12), encoded by bll:BLJ_1216.
- L-Glutamine + Chorismate -> Pyruvate + L-Glutamate + H+ + Anthranilate in the cytosol. ANS (EC 4.1.3.27), encoded by bln:Blon_1065.
- Anthranilate + PRPP -> PPi + N-5-phosphoribosyl-anthranilate + H+ in the cytosol. ANPRT (EC 2.4.2.18), encoded by bln:Blon_0954 or daa:AKL17_1428.
- NH3 + Chorismate -> H2O + Pyruvate + H+ + Anthranilate in the cytosol. Chorismate Pyruvate-Lyase (Amino-Accepting; Anthranilate-Forming) (EC 4.1.3.27), encoded by bln:Blon_1065.

Genes: bln:Blon_0954, daa:AKL17_1428, bln:Blon_1084, chro:CXB49_20960, vow:A9237_17550, bum:AXG89_05515, bbay:A4V04_08065, blon:BLIJ_0935, mgy:MGMSRv2__1238, vcc:FAZ90_06410, bbrj:B7017_0946, blg:BIL_09760, blon:BLIJ_0365, blon:BLIJ_0364, bll:BLJ_0255, bll:BLJ_0874, bll:BLJ_1216, bln:Blon_1065, bln:Blon_1596, bln:Blon_1732, blx:GS08_04535